Pathway: Biosynthesis of secondary metabolites - Rhodococcus erythropolis PR4 (part 3 of 3)
KEGG pathway rer01110
Organism: Rhodococcus erythropolis PR4 (Prokaryotes > Bacteria > Actinomycetota > Rhodococcus)
Projected from a reference pathway through KEGG orthologs, so not all of it need apply to this organism.

## Further reactions
  sn-Glycerol 3-phosphate <=> Glycerone phosphate. sn-Glycerol 3-phosphate + NAD+ <=> Glycerone phosphate + NADH + H+ (R00842, EC 1.1.1.94). Catalysed by glycerol-3-phosphate dehydrogenase (NAD(P)+): gpsA (RER_24140), gpsA (RER_53170).
  sn-Glycerol 3-phosphate <=> Glycerone phosphate. sn-Glycerol 3-phosphate + NADP+ <=> Glycerone phosphate + NADPH + H+ (R00844, EC 1.1.1.94). Catalysed by glycerol-3-phosphate dehydrogenase (NAD(P)+): gpsA.
  sn-Glycerol 3-phosphate <=> Glycerone phosphate. sn-Glycerol 3-phosphate + FAD <=> Glycerone phosphate + FADH2 (R00848, EC 1.1.5.3). Catalysed by glycerol-3-phosphate dehydrogenase: glpD (RER_20880), glpD (RER_27500), glpD (RER_46040).
  sn-Glycerol 3-phosphate <=> 1-Acyl-sn-glycerol 3-phosphate. sn-Glycerol 3-phosphate + Acyl-CoA <=> 1-Acyl-sn-glycerol 3-phosphate + CoA (R00851, EC 2.3.1.15). Catalysed by glycerol-3-phosphate O-acyltransferase: plsB (RER_16280).
  D-Ribulose 5-phosphate <=> D-Xylulose 5-phosphate (R01529, EC 5.1.3.1). Catalysed by ribulose-phosphate 3-epimerase: rpe (RER_30190).
  2-Polyprenyl-6-methoxy-1,4-benzoquinone <=> 2-Polyprenyl-3-methyl-6-methoxy-1,4-benzoquinone. 2-Polyprenyl-6-methoxy-1,4-benzoquinone + S-Adenosyl-L-methionine <=> 2-Polyprenyl-3-methyl-6-methoxy-1,4-benzoquinone + S-Adenosyl-L-homocysteine (R08774). Catalysed by demethylmenaquinone methyltransferase / 2-methoxy-6-polyprenyl-1,4-benzoquinol methylase: menH.
  D-Fructose 6-phosphate <=> D-Fructose 1,6-bisphosphate. ATP + D-Fructose 6-phosphate <=> ADP + D-Fructose 1,6-bisphosphate (R00756, EC 2.7.1.11). Catalysed by 6-phosphofructokinase 2: RER_33980; ATP-dependent phosphofructokinase / diphosphate-dependent phosphofructokinase: RER_23890.
  D-Fructose 1,6-bisphosphate <=> Glycerone phosphate + D-Glyceraldehyde 3-phosphate (R01068, EC 4.1.2.13). Catalysed by fructose-bisphosphate aldolase, class II: fba (RER_14120).
  D-Glyceraldehyde 3-phosphate <=> Glycerone phosphate (R01015, EC 5.3.1.1). Catalysed by triosephosphate isomerase (TIM): tpiA (RER_30310).
  D-Glyceraldehyde 3-phosphate <=> 3-Phospho-D-glyceroyl phosphate. D-Glyceraldehyde 3-phosphate + Orthophosphate + NAD+ <=> 3-Phospho-D-glyceroyl phosphate + NADH + H+ (R01061, EC 1.2.1.12). Catalysed by glyceraldehyde 3-phosphate dehydrogenase (phosphorylating): gap (RER_30290).
  D-Glyceraldehyde 3-phosphate + D-Fructose 6-phosphate <=> D-Erythrose 4-phosphate + D-Xylulose 5-phosphate. D-Fructose 6-phosphate + D-Glyceraldehyde 3-phosphate <=> D-Erythrose 4-phosphate + D-Xylulose 5-phosphate (R01067, EC 2.2.1.1). Catalysed by transketolase: tkt (RER_30450).
  D-Glyceraldehyde 3-phosphate + Sedoheptulose 7-phosphate <=> D-Xylulose 5-phosphate + D-Ribose 5-phosphate. Sedoheptulose 7-phosphate + D-Glyceraldehyde 3-phosphate <=> D-Ribose 5-phosphate + D-Xylulose 5-phosphate (R01641, EC 2.2.1.1). Catalysed by transketolase: tkt.
  D-Ribose 5-phosphate <=> 5-Phospho-alpha-D-ribose 1-diphosphate. ATP + D-Ribose 5-phosphate <=> AMP + 5-Phospho-alpha-D-ribose 1-diphosphate (R01049, EC 2.7.6.1). Catalysed by ribose-phosphate pyrophosphokinase: prs (RER_43110).
  D-Ribose 5-phosphate <=> D-Ribulose 5-phosphate (R01056, EC 5.3.1.6). Catalysed by ribose 5-phosphate isomerase B: rpiB (RER_38190).
  D-Glyceraldehyde 3-phosphate + Sedoheptulose 7-phosphate <=> D-Erythrose 4-phosphate + D-Fructose 6-phosphate. Sedoheptulose 7-phosphate + D-Glyceraldehyde 3-phosphate <=> D-Erythrose 4-phosphate + D-Fructose 6-phosphate (R08575, EC 2.2.1.2). Catalysed by transaldolase: tal (RER_30440).
  D-Fructose 6-phosphate <=> D-Fructose 1,6-bisphosphate. D-Fructose 1,6-bisphosphate + H2O <=> D-Fructose 6-phosphate + Orthophosphate (R00762, EC 3.1.3.11). Catalysed by fructose-1,6-bisphosphatase II: fbp (RER_42390).
  D-Fructose 6-phosphate <=> D-Fructose 1,6-bisphosphate. Diphosphate + D-Fructose 6-phosphate <=> Orthophosphate + D-Fructose 1,6-bisphosphate (R00764, EC 2.7.1.90). Catalysed by ATP-dependent phosphofructokinase / diphosphate-dependent phosphofructokinase: RER_23890.
  L-2-Aminoadipate <=> 2-Oxoadipate. L-2-Aminoadipate + 2-Oxoglutarate <=> 2-Oxoadipate + L-Glutamate (R01939, EC 2.6.1.39). Catalysed by 2-aminoadipate transaminase: RER_20820.
  2-Oxoadipate <=> Glutaryl-CoA. 2-Oxoadipate + CoA + NAD+ <=> Glutaryl-CoA + CO2 + NADH + H+ (R01933, EC 1.2.1.-). Catalysed by dihydrolipoyl dehydrogenase: lpd.
  Glutaryl-CoA <=> Crotonoyl-CoA. Glutaryl-CoA + Electron-transferring flavoprotein <=> Crotonoyl-CoA + Reduced electron-transferring flavoprotein + CO2 (R02488, EC 1.3.8.6). Catalysed by glutaryl-CoA dehydrogenase: gcdH (RER_48470).
  Indole <=> L-Tryptophan. L-Serine + Indole <=> L-Tryptophan + H2O (R00674, EC 4.2.1.20). Catalysed by tryptophan synthase alpha chain: trpA; tryptophan synthase beta chain: trpB; tryptophan synthase beta chain: RER_08690.
  Urea <=> Urea-1-carboxylate. ATP + Urea + HCO3- <=> ADP + Orthophosphate + Urea-1-carboxylate (R00774, EC 6.3.4.6). Catalysed by urea/guanidine carboxylase: RER_29550.
  Urea-1-carboxylate <=> CO2. Urea-1-carboxylate + H2O <=> 2 CO2 + 2 Ammonia (R00005, EC 3.5.1.54). Catalysed by allophanate hydrolase: RER_15450.
  L-Arginine <=> L-Citrulline. L-Arginine + H2O <=> L-Citrulline + Ammonia (R00552, EC 3.5.3.6). Catalysed by arginine deiminase: arcA (RER_43760).
  Agmatine <=> N-Carbamoylputrescine. Agmatine + H2O <=> N-Carbamoylputrescine + Ammonia (R01416, EC 3.5.3.12). Catalysed by agmatine deiminase: RER_44160.
  Propanoyl-CoA <=> (S)-Methylmalonyl-CoA. ATP + Propanoyl-CoA + HCO3- <=> ADP + Orthophosphate + (S)-Methylmalonyl-CoA (R01859, EC 6.4.1.3). Catalysed by acetyl-CoA/propionyl-CoA/long-chain acyl-CoA carboxylase, biotin carboxylase, biotin carboxyl carrier protein: accA; acetyl-CoA/propionyl-CoA carboxylase carboxyl transferase subunit: RER_36750; propionyl-CoA/long-chain acyl-CoA carboxylase carboxyl transferase subunit: pccB (RER_21310).
  Prephenate <=> 3-(4-Hydroxyphenyl)pyruvate. Prephenate + NAD+ <=> 3-(4-Hydroxyphenyl)pyruvate + CO2 + NADH + H+ (R01728, EC 1.3.1.12). Catalysed by prephenate dehydrogenase: tyrA (RER_03280).
  Isocitrate <=> Oxalosuccinate. Isocitrate + NADP+ <=> Oxalosuccinate + NADPH + H+ (R01899, EC 1.1.1.42). Catalysed by isocitrate dehydrogenase: icd (RER_20050).
  Oxalosuccinate <=> 2-Oxoglutarate. Oxalosuccinate <=> 2-Oxoglutarate + CO2 (R00268, EC 1.1.1.42). Catalysed by isocitrate dehydrogenase: icd.
  (S)-Malate <=> Oxaloacetate. (S)-Malate + Quinone <=> Oxaloacetate + Hydroquinone (R00361, EC 1.1.5.4). Catalysed by malate dehydrogenase (quinone): mqo (RER_26040).
  (S)-Malate <=> Fumarate. (S)-Malate <=> Fumarate + H2O (R01082, EC 4.2.1.2). Catalysed by fumarate hydratase, class I: RER_42110; fumarate hydratase, class II: fumC (RER_42400).
  D-Glucose 1-phosphate <=> alpha-D-Glucose 6-phosphate (R00959, EC 5.4.2.2). Catalysed by phosphoglucomutase: pgm (RER_23280).
  alpha-D-Glucose 6-phosphate <=> beta-D-Glucose 6-phosphate (R02739, EC 5.3.1.9). Catalysed by glucose-6-phosphate isomerase: pgi (RER_44350).
  beta-D-Glucose 6-phosphate <=> D-Glucono-1,5-lactone 6-phosphate. beta-D-Glucose 6-phosphate + NADP+ <=> D-Glucono-1,5-lactone 6-phosphate + NADPH + H+ (R02736, EC 1.1.1.363, 1.1.1.49). Catalysed by glucose-6-phosphate 1-dehydrogenase: zwf (RER_30430).
  D-Glucono-1,5-lactone 6-phosphate <=> 6-Phospho-D-gluconate. D-Glucono-1,5-lactone 6-phosphate + H2O <=> 6-Phospho-D-gluconate (R02035, EC 3.1.1.31). Catalysed by 6-phosphogluconolactonase: pgl (RER_30410).
  6-Phospho-D-gluconate <=> D-Ribulose 5-phosphate. 6-Phospho-D-gluconate + NADP+ <=> D-Ribulose 5-phosphate + CO2 + NADPH + H+ (R01528, EC 1.1.1.44). Catalysed by 6-phosphogluconate dehydrogenase: RER_00030, gnd (RER_31010).
  6-Phospho-D-gluconate <=> D-Ribulose 5-phosphate. 6-Phospho-D-gluconate + NAD+ <=> D-Ribulose 5-phosphate + CO2 + NADH + H+ (R10221, EC 1.1.1.343). Catalysed by 6-phosphogluconate dehydrogenase: RER_00030, gnd.
  beta-D-Glucose 6-phosphate <=> D-Glucono-1,5-lactone 6-phosphate. beta-D-Glucose 6-phosphate + NAD+ <=> D-Glucono-1,5-lactone 6-phosphate + NADH + H+ (R10907, EC 1.1.1.363). Catalysed by glucose-6-phosphate 1-dehydrogenase: zwf.
  alpha-D-Glucose 6-phosphate <=> beta-D-Fructose 6-phosphate (R02740, EC 5.3.1.9). Catalysed by glucose-6-phosphate isomerase: pgi.
  alpha-D-Glucose 6-phosphate <=> D-Fructose 6-phosphate (R13199, EC 5.3.1.9). Catalysed by glucose-6-phosphate isomerase: pgi.
  D-Glucose 1-phosphate <=> D-Glucose 6-phosphate (R08639, EC 5.4.2.2). Catalysed by phosphoglucomutase: pgm.
  D-Glucose 6-phosphate <=> D-Glucose. ATP + D-Glucose <=> ADP + D-Glucose 6-phosphate (R00299, EC 2.7.1.2). Catalysed by glucokinase: RER_09480, RER_11050, glk (RER_35810).
  D-Glucono-1,5-lactone <=> D-Gluconic acid. D-Glucono-1,5-lactone + H2O <=> D-Gluconic acid (R01519, EC 3.1.1.17). Catalysed by gluconolactonase: RER_59920.
  D-Gluconic acid <=> 6-Phospho-D-gluconate. ATP + D-Gluconic acid <=> ADP + 6-Phospho-D-gluconate (R01737, EC 2.7.1.12). Catalysed by gluconokinase: gntK (RER_02960), gntK (RER_53140).
  D-Glucose 6-phosphate <=> D-Fructose 6-phosphate (R00771, EC 5.3.1.9). Catalysed by glucose-6-phosphate isomerase: pgi.
  D-Glucose 6-phosphate <=> 1D-myo-Inositol 3-phosphate (R07324, EC 5.5.1.4). Catalysed by myo-inositol-1-phosphate synthase: ino1 (RER_58450).
  1D-myo-Inositol 3-phosphate <=> myo-Inositol. 1D-myo-Inositol 3-phosphate + H2O <=> myo-Inositol + Orthophosphate (R01187, EC 3.1.3.25). Catalysed by myo-inositol-1(or 4)-monophosphatase: suhB (RER_28180), impA (RER_34440).
  myo-Inositol <=> 2,4,6/3,5-Pentahydroxycyclohexanone. myo-Inositol + NAD+ <=> 2,4,6/3,5-Pentahydroxycyclohexanone + NADH + H+ (R01183, EC 1.1.1.18). Catalysed by myo-inositol 2-dehydrogenase / D-chiro-inositol 1-dehydrogenase: RER_09460, idh (RER_20160), idh (RER_20290), RER_20320, RER_20390.
  Starch <=> D-Glucose 1-phosphate. Starch + Orthophosphate <=> Amylose + D-Glucose 1-phosphate (R02111, EC 2.4.1.1). Catalysed by glycogen phosphorylase: glgP (RER_38880).
  alpha,alpha-Trehalose <=> D-Glucose. alpha,alpha-Trehalose + H2O <=> 2 D-Glucose (R00010, EC 3.2.1.28). Catalysed by alpha,alpha-trehalase: RER_37580.
  L-Homoserine <=> O-Succinyl-L-homoserine. Succinyl-CoA + L-Homoserine <=> CoA + O-Succinyl-L-homoserine (R01777, EC 2.3.1.46). Catalysed by homoserine O-acetyltransferase/O-succinyltransferase: metX (RER_20020).
  O-Succinyl-L-homoserine <=> Succinate + L-Cystathionine. O-Succinyl-L-homoserine + L-Cysteine <=> L-Cystathionine + Succinate (R03260, EC 2.5.1.48). Catalysed by cystathionine gamma-synthase: metB (RER_42650).
  Succinate <=> Succinyl-CoA. ATP + Succinate + CoA <=> ADP + Orthophosphate + Succinyl-CoA (R00405, EC 6.2.1.5). Catalysed by succinyl-CoA synthetase alpha subunit: sucD (RER_44280); succinyl-CoA synthetase beta subunit: sucC (RER_44290).
  Succinate <=> Fumarate. Quinone + Succinate <=> Hydroquinone + Fumarate (R02164, EC 1.3.5.1). Catalysed by succinate dehydrogenase flavoprotein subunit: sdhA (RER_20430), RER_55310; succinate dehydrogenase iron-sulfur subunit: sdhB (RER_20420), RER_55320; succinate dehydrogenase cytochrome b subunit: sdhC (RER_20450), RER_55300; succinate dehydrogenase membrane anchor subunit: sdhD (RER_20440).
  Succinate <=> Succinyl-CoA. Succinyl-CoA + Acetate <=> Acetyl-CoA + Succinate (R10343, EC 2.8.3.18). Catalysed by succinyl-CoA:acetate CoA-transferase: RER_55980.
  L-Threonine <=> Glycine. L-Threonine <=> Glycine + Acetaldehyde (R00751, EC 4.1.2.48). Catalysed by threonine aldolase: RER_56170.
  L-Threonine <=> 2-Oxobutanoate. L-Threonine <=> 2-Oxobutanoate + Ammonia (R00996, EC 4.3.1.19). Catalysed by threonine dehydratase: RER_19700, ilvA, RER_54550.
  beta-Citronellol <=> (R)-(+)-Citronellal. beta-Citronellol + NAD+ <=> (R)-(+)-Citronellal + NADH + H+ (R10125, EC 1.1.1.-). Catalysed by citronellol/citronellal dehydrogenase: RER_53180.
  Penicillin <=> Penicilloic acid. Penicillin + H2O <=> Penicilloic acid (R06363, EC 3.5.2.6). Catalysed by beta-lactamase class A: RER_09980.
  Fe-coproporphyrin III <=> Coproporphyrin III. Fe-coproporphyrin III + 2 H+ <=> Coproporphyrin III + Fe2+ (R11329, EC 4.99.1.9). Catalysed by protoporphyrin/coproporphyrin ferrochelatase: hemH.
  Aminofructose 6-phosphate <=> Iminoerythrose 4-phosphate. Aminofructose 6-phosphate + D-Ribose 5-phosphate <=> Iminoerythrose 4-phosphate + Sedoheptulose 7-phosphate (R06590, EC 2.2.1.1). Catalysed by transketolase: tkt.
  AMP <=> ADP. ATP + AMP <=> 2 ADP (R00127, EC 2.7.4.3). Catalysed by adenylate kinase: adk (RER_18740).
  IMP <=> 1-(5'-Phosphoribosyl)-5-formamido-4-imidazolecarboxamide. IMP + H2O <=> 1-(5'-Phosphoribosyl)-5-formamido-4-imidazolecarboxamide (R01127, EC 3.5.4.10). Catalysed by phosphoribosylaminoimidazolecarboxamide formyltransferase / IMP cyclohydrolase: purH (RER_44230).
  IMP <=> Xanthosine 5'-phosphate. IMP + NAD+ + H2O <=> Xanthosine 5'-phosphate + NADH + H+ (R01130, EC 1.1.1.205). Catalysed by IMP dehydrogenase: guaB (RER_19330), RER_19340.
  Xanthosine 5'-phosphate <=> Xanthine. Xanthosine 5'-phosphate + Diphosphate <=> Xanthine + 5-Phospho-alpha-D-ribose 1-diphosphate (R02142, EC 2.4.2.8). Catalysed by hypoxanthine phosphoribosyltransferase: hpt (RER_06210).
  Xanthosine 5'-phosphate <=> Xanthosine. Xanthosine 5'-phosphate + H2O <=> Xanthosine + Orthophosphate (R02719, EC 3.1.3.5). Catalysed by 5'-nucleotidase: RER_03120, RER_14290; 5'-nucleotidase: nagD (RER_14510).
  Xanthosine <=> Xanthine. Xanthosine + H2O <=> Xanthine + D-Ribose (R02143, EC 3.2.2.1). Catalysed by purine nucleosidase: RER_30920.
  Xanthosine <=> Xanthine. Xanthosine + Orthophosphate <=> Xanthine + alpha-D-Ribose 1-phosphate (R02297, EC 2.4.2.1). Catalysed by purine-nucleoside phosphorylase: punA (RER_20750).
  L-Asparagine <=> L-Aspartate. L-Asparagine + H2O <=> L-Aspartate + Ammonia (R00485, EC 3.5.1.1). Catalysed by L-asparaginase: RER_56400.
  Sulfate <=> Adenylyl sulfate. ATP + Sulfate <=> Diphosphate + Adenylyl sulfate (R00529, EC 2.7.7.4). Catalysed by bifunctional enzyme CysN/CysC: cysNC (RER_01260), cysNC (RER_16540), cysNC (RER_39360); sulfate adenylyltransferase subunit 1: cysN (RER_37490); sulfate adenylyltransferase subunit 2: cysD (RER_01270), cysD (RER_16530), cysD (RER_37480), cysD (RER_39370).
  L-Asparagine <=> L-Aspartate. ATP + L-Aspartate + L-Glutamine + H2O <=> AMP + Diphosphate + L-Asparagine + L-Glutamate (R00578, EC 6.3.5.4). Catalysed by asparagine synthase (glutamine-hydrolysing): ltsA (RER_36030).
  N-Acetylornithine <=> L-Ornithine. N-Acetylornithine + H2O <=> Acetate + L-Ornithine (R00669, EC 3.5.1.16). Catalysed by acetylornithine deacetylase: argE (RER_03540).
  (S)-Lactate <=> Pyruvate. (S)-Lactate + NAD+ <=> Pyruvate + NADH + H+ (R00703, EC 1.1.1.27). Catalysed by L-lactate dehydrogenase: ldh (RER_42180).
  Ethanol <=> Acetaldehyde. Ethanol + NADP+ <=> Acetaldehyde + NADPH + H+ (R00746, EC 1.1.1.2). Catalysed by alcohol dehydrogenase (NADP+): RER_08360, RER_15770.
  Ethanol <=> Acetaldehyde. Ethanol + NAD+ <=> Acetaldehyde + NADH + H+ (R00754, EC 1.1.1.1). Catalysed by S-(hydroxymethyl)glutathione dehydrogenase / alcohol dehydrogenase: RER_36780; alcohol dehydrogenase, propanol-preferring: adh (RER_23910), RER_34240, RER_56820.
  5-Phosphoribosylamine <=> 5-Phospho-alpha-D-ribose 1-diphosphate. 5-Phosphoribosylamine + Diphosphate + L-Glutamate <=> L-Glutamine + 5-Phospho-alpha-D-ribose 1-diphosphate + H2O (R01072, EC 2.4.2.14). Catalysed by amidophosphoribosyltransferase: purF (RER_48280).
  L-Leucine <=> 4-Methyl-2-oxopentanoate. L-Leucine + 2-Oxoglutarate <=> 4-Methyl-2-oxopentanoate + L-Glutamate (R01090, EC 2.6.1.42). Catalysed by branched-chain amino acid aminotransferase: ilvE.
  Butanoyl-CoA <=> Crotonoyl-CoA. Butanoyl-CoA + FAD <=> FADH2 + Crotonoyl-CoA (R01175, EC 1.3.3.6, 1.3.8.7). Catalysed by acyl-CoA oxidase: RER_16630; acyl-CoA dehydrogenase: fadE (RER_02090), RER_04180, fadE (RER_17530), RER_23000, RER_26180, RER_43050, fadE (RER_46590), fadE (RER_48950), fadE (RER_49210), RER_49260, fadE (RER_49290), fadE (RER_50340), RER_52420, RER_54890, fadE (RER_pREC1-00690).
  alpha-D-Glucose <=> beta-D-Glucose (R01602, EC 5.1.3.3). Catalysed by aldose 1-epimerase: RER_46130.
  beta-D-Glucose <=> beta-D-Glucose 6-phosphate. ATP + beta-D-Glucose <=> ADP + beta-D-Glucose 6-phosphate (R01600, EC 2.7.1.2). Catalysed by glucokinase: RER_09480, RER_11050, glk.
  beta-D-Glucose <=> beta-D-Glucose 6-phosphate. Polyphosphate + beta-D-Glucose <=> Polyphosphate + beta-D-Glucose 6-phosphate (R02187, EC 2.7.1.63). Catalysed by polyphosphate glucokinase: ppgK (RER_28170).
  Apo-[acyl-carrier protein] <=> Acyl-carrier protein. CoA + Apo-[acyl-carrier protein] <=> Adenosine 3',5'-bisphosphate + Acyl-carrier protein (R01625, EC 2.7.8.7). Catalysed by holo-[acyl-carrier protein] synthase: acpS (RER_38720), RER_43070; enterobactin synthetase component D / holo-[acyl-carrier protein] synthase: RER_26380.
  alpha-D-Glucose <=> alpha-D-Glucose 6-phosphate. ATP + alpha-D-Glucose <=> ADP + alpha-D-Glucose 6-phosphate (R01786, EC 2.7.1.2). Catalysed by glucokinase: RER_09480, RER_11050, glk.
  (S)-3-Hydroxybutanoyl-CoA <=> Acetoacetyl-CoA. (S)-3-Hydroxybutanoyl-CoA + NAD+ <=> Acetoacetyl-CoA + NADH + H+ (R01975, EC 1.1.1.35). Catalysed by 3-hydroxyacyl-CoA dehydrogenase: hbd (RER_56680); 3-hydroxyacyl-CoA dehydrogenase / enoyl-CoA hydratase / 3-hydroxybutyryl-CoA epimerase: fadB (RER_03810).
  alpha-D-Glucose <=> alpha-D-Glucose 6-phosphate. Polyphosphate + alpha-D-Glucose <=> Polyphosphate + alpha-D-Glucose 6-phosphate (R02189, EC 2.7.1.63). Catalysed by polyphosphate glucokinase: ppgK.
  N-Acetylornithine <=> N-Acetyl-L-glutamate 5-semialdehyde. N-Acetylornithine + 2-Oxoglutarate <=> N-Acetyl-L-glutamate 5-semialdehyde + L-Glutamate (R02283, EC 2.6.1.11). Catalysed by acetylornithine/N-succinyldiaminopimelate aminotransferase: argD (RER_32810).
  Prunasin <=> Mandelonitrile. Prunasin + H2O <=> Mandelonitrile + D-Glucose (R02558, EC 3.2.1.21). Catalysed by beta-glucosidase: bglB; beta-glucosidase: bgl, RER_34550.
  Long-chain acyl-CoA <=> Long-chain alcohol. Long-chain acyl-CoA + 2 NADPH + 2 H+ <=> Long-chain alcohol + 2 NADP+ + CoA (R10104, EC 1.2.1.84). Catalysed by alcohol-forming fatty acyl-CoA reductase: RER_19720.
  Long-chain alcohol <=> Wax ester. Long-chain acyl-CoA + Long-chain alcohol <=> CoA + Wax ester (R13459, EC 2.3.1.75). Catalysed by wax synthase / diacylglycerol O-acyltransferase: RER_11860, RER_12460, RER_16290, RER_21760, RER_28450, RER_33950, RER_34070.
  (R,R)-Butane-2,3-diol <=> (R)-Acetoin. (R,R)-Butane-2,3-diol + NAD+ <=> (R)-Acetoin + NADH + H+ (R02946, EC 1.1.1.4). Catalysed by (R,R)-butanediol dehydrogenase / meso-butanediol dehydrogenase / diacetyl reductase: RER_40280, RER_46460; meso-butanediol dehydrogenase / (S,S)-butanediol dehydrogenase / diacetyl reductase: RER_06590.
  Prunasin <=> Amygdalin. Prunasin + D-Glucose <=> Amygdalin + H2O (R02985, EC 3.2.1.21). Catalysed by beta-glucosidase: bglB; beta-glucosidase: bgl, RER_34550.
  (S)-3-Hydroxybutanoyl-CoA <=> Crotonoyl-CoA. (S)-3-Hydroxybutanoyl-CoA <=> Crotonoyl-CoA + H2O (R03026, EC 4.2.1.17). Catalysed by enoyl-CoA hydratase: RER_23640, echA (RER_39510); 3-hydroxyacyl-CoA dehydrogenase / enoyl-CoA hydratase / 3-hydroxybutyryl-CoA epimerase: fadB.
  (S)-2-Methylbutanoyl-CoA <=> 2-Methylbut-2-enoyl-CoA. (S)-2-Methylbutanoyl-CoA + Acceptor <=> 2-Methylbut-2-enoyl-CoA + Reduced acceptor (R03172, EC 1.3.8.5, 1.3.8.7). Catalysed by acyl-CoA dehydrogenase: fadE, RER_04180, RER_23000, RER_26180, RER_43050, RER_49260, RER_52420, RER_54890; short-chain 2-methylacyl-CoA dehydrogenase: fadE (RER_18320).
  Links (S)-2-Methylbutanoyl-CoA and CoA. (S)-2-Methylbutanoyl-CoA + Enzyme N6-(dihydrolipoyl)lysine <=> CoA + [Dihydrolipoyllysine-residue (2-methylpropanoyl)transferase] S-(2-methylbutanoyl)dihydrolipoyllysine (R03174, EC 2.3.1.168). Catalysed by 2-oxoisovalerate dehydrogenase E2 component (dihydrolipoyl transacylase): RER_39940, RER_59840.
  (S,S)-Butane-2,3-diol <=> (S)-Acetoin. (S,S)-Butane-2,3-diol + NAD+ <=> (S)-Acetoin + NADH + H+ (R03707, EC 1.1.1.76). Catalysed by meso-butanediol dehydrogenase / (S,S)-butanediol dehydrogenase / diacetyl reductase: RER_06590.
  5-Phosphoribosylamine <=> 5'-Phosphoribosylglycinamide. ATP + 5-Phosphoribosylamine + Glycine <=> ADP + Orthophosphate + 5'-Phosphoribosylglycinamide (R04144, EC 6.3.4.13). Catalysed by phosphoribosylamine---glycine ligase: purD (RER_10110).
  5'-Phosphoribosylglycinamide <=> 5'-Phosphoribosyl-N-formylglycinamide. 10-Formyltetrahydrofolate + 5'-Phosphoribosylglycinamide <=> Tetrahydrofolate + 5'-Phosphoribosyl-N-formylglycinamide (R04325, EC 2.1.2.2). Catalysed by phosphoribosylglycinamide formyltransferase 1: purN (RER_44240).
  5'-Phosphoribosyl-N-formylglycinamide <=> 2-(Formamido)-N1-(5'-phosphoribosyl)acetamidine. ATP + 5'-Phosphoribosyl-N-formylglycinamide + L-Glutamine + H2O <=> ADP + Orthophosphate + 2-(Formamido)-N1-(5'-phosphoribosyl)acetamidine + L-Glutamate (R04463, EC 6.3.5.3). Catalysed by phosphoribosylformylglycinamidine synthase subunit PurS: purS (RER_10460); phosphoribosylformylglycinamidine synthase subunit PurQ / glutaminase: purQ; phosphoribosylformylglycinamidine synthase subunit PurL: purL (RER_48320).
  2-(Formamido)-N1-(5'-phosphoribosyl)acetamidine <=> Aminoimidazole ribotide. ATP + 2-(Formamido)-N1-(5'-phosphoribosyl)acetamidine <=> ADP + Orthophosphate + Aminoimidazole ribotide (R04208, EC 6.3.3.1). Catalysed by phosphoribosylformylglycinamidine cyclo-ligase: purM (RER_48240).
  Aminoimidazole ribotide <=> 5-Carboxyamino-1-(5-phospho-D-ribosyl)imidazole. ATP + Aminoimidazole ribotide + HCO3- <=> ADP + Orthophosphate + 5-Carboxyamino-1-(5-phospho-D-ribosyl)imidazole (R07404, EC 6.3.4.18). Catalysed by 5-(carboxyamino)imidazole ribonucleotide synthase: purK (RER_21380).
  5-Carboxyamino-1-(5-phospho-D-ribosyl)imidazole <=> 1-(5-Phospho-D-ribosyl)-5-amino-4-imidazolecarboxylate (R07405, EC 5.4.99.18). Catalysed by 5-(carboxyamino)imidazole ribonucleotide mutase: purE (RER_21390).
  1-(5-Phospho-D-ribosyl)-5-amino-4-imidazolecarboxylate <=> 1-(5'-Phosphoribosyl)-5-amino-4-(N-succinocarboxamide)-imidazole. ATP + 1-(5-Phospho-D-ribosyl)-5-amino-4-imidazolecarboxylate + L-Aspartate <=> ADP + Orthophosphate + 1-(5'-Phosphoribosyl)-5-amino-4-(N-succinocarboxamide)-imidazole (R04591, EC 6.3.2.6). Catalysed by phosphoribosylaminoimidazole-succinocarboxamide synthase: purC (RER_10330).
  1-(5'-Phosphoribosyl)-5-amino-4-(N-succinocarboxamide)-imidazole <=> 1-(5'-Phosphoribosyl)-5-amino-4-imidazolecarboxamide. 1-(5'-Phosphoribosyl)-5-amino-4-(N-succinocarboxamide)-imidazole <=> Fumarate + 1-(5'-Phosphoribosyl)-5-amino-4-imidazolecarboxamide (R04559, EC 4.3.2.2). Catalysed by adenylosuccinate lyase: purB (RER_10250).
  1-(5'-Phosphoribosyl)-5-amino-4-imidazolecarboxamide <=> 1-(5'-Phosphoribosyl)-5-formamido-4-imidazolecarboxamide. 10-Formyltetrahydrofolate + 1-(5'-Phosphoribosyl)-5-amino-4-imidazolecarboxamide <=> Tetrahydrofolate + 1-(5'-Phosphoribosyl)-5-formamido-4-imidazolecarboxamide (R04560, EC 2.1.2.3). Catalysed by phosphoribosylaminoimidazolecarboxamide formyltransferase / IMP cyclohydrolase: purH.
  5'-Phosphoribosylglycinamide <=> 5'-Phosphoribosyl-N-formylglycinamide. Formate + ATP + 5'-Phosphoribosylglycinamide <=> ADP + Orthophosphate + 5'-Phosphoribosyl-N-formylglycinamide (R06974, EC 6.3.1.21). Catalysed by phosphoribosylglycinamide formyltransferase 2: purT (RER_14380).
  (2S,3S)-3-Hydroxy-2-methylbutanoyl-CoA <=> 2-Methylacetoacetyl-CoA. (2S,3S)-3-Hydroxy-2-methylbutanoyl-CoA + NAD+ <=> 2-Methylacetoacetyl-CoA + NADH + H+ (R04203, EC 1.1.1.35). Catalysed by 3-hydroxyacyl-CoA dehydrogenase: hbd; 3-hydroxyacyl-CoA dehydrogenase / enoyl-CoA hydratase / 3-hydroxybutyryl-CoA epimerase: fadB.
  (2S,3S)-3-Hydroxy-2-methylbutanoyl-CoA <=> 2-Methylbut-2-enoyl-CoA. (2S,3S)-3-Hydroxy-2-methylbutanoyl-CoA <=> 2-Methylbut-2-enoyl-CoA + H2O (R04204, EC 4.2.1.17). Catalysed by enoyl-CoA hydratase: RER_23640, echA; 3-hydroxyacyl-CoA dehydrogenase / enoyl-CoA hydratase / 3-hydroxybutyryl-CoA epimerase: fadB.
  2-Octaprenyl-6-methoxy-1,4-benzoquinone <=> 2-Octaprenyl-3-methyl-6-methoxy-1,4-benzoquinone. 2-Octaprenyl-6-methoxy-1,4-benzoquinone + S-Adenosyl-L-methionine <=> 2-Octaprenyl-3-methyl-6-methoxy-1,4-benzoquinone + S-Adenosyl-L-homocysteine (R04990). Catalysed by demethylmenaquinone methyltransferase / 2-methoxy-6-polyprenyl-1,4-benzoquinol methylase: menH.
  meso-2,3-Butanediol <=> (S)-Acetoin. meso-2,3-Butanediol + NAD+ <=> (S)-Acetoin + NADH + H+ (R10504, EC 1.1.1.-). Catalysed by (R,R)-butanediol dehydrogenase / meso-butanediol dehydrogenase / diacetyl reductase: RER_40280, RER_46460.
  meso-2,3-Butanediol <=> (R)-Acetoin. meso-2,3-Butanediol + NAD+ <=> (R)-Acetoin + NADH + H+ (R10505, EC 1.1.1.-). Catalysed by meso-butanediol dehydrogenase / (S,S)-butanediol dehydrogenase / diacetyl reductase: RER_06590.
  Very-long-chain acyl-CoA <=> Very-long-chain alpha-carboxyacyl-CoA. ATP + Very-long-chain acyl-CoA + HCO3- <=> ADP + Orthophosphate + Very-long-chain alpha-carboxyacyl-CoA (R13256, EC 6.4.1.-). Catalysed by acetyl-CoA/propionyl-CoA/long-chain acyl-CoA carboxylase, biotin carboxylase, biotin carboxyl carrier protein: accA; long-chain acyl-CoA carboxylase carboxyl transferase subunit: accD (RER_02220); propionyl-CoA/long-chain acyl-CoA carboxylase carboxyl transferase subunit: pccB.
  Bilirubin <=> Biliverdin. Bilirubin + Oxidised coenzyme F420-(gamma-Glu)n <=> Biliverdin + Reduced coenzyme F420-(gamma-Glu)n (R12481, EC 1.3.98.-). Catalysed by F420H(2)-dependent biliverdin reductase: RER_31620.
  Links Long-chain (3R)-3-hydroxyacyl-[acyl-carrier protein] and Long-chain trans-2-enoyl-[acyl-carrier protein]. Long-chain (3R)-3-hydroxyacyl-[acyl-carrier protein] <=> Long-chain trans-2-enoyl-[acyl-carrier protein] + H2O (R13260, EC 4.2.1.-). Catalysed by meromycolic acid (3R)-3-hydroxyacyl-[acyl-carrier protein] dehydratase HadA: hadA; meromycolic acid (3R)-3-hydroxyacyl-[acyl-carrier protein] dehydratase HadB: hadB.
  Links Very-long-chain (3R)-3-hydroxyacyl-[acyl-carrier protein] and Very-long-chain 3-oxoacyl-[acyl-carrier protein]. Very-long-chain (3R)-3-hydroxyacyl-[acyl-carrier protein] + NADP+ <=> Very-long-chain 3-oxoacyl-[acyl-carrier protein] + NADPH + H+ (R13263, EC 1.1.1.-). Catalysed by meromycolic acid 3-oxoacyl-[acyl-carrier protein] reductase: fabG.
  Links Very-long-chain (3R)-3-hydroxyacyl-[acyl-carrier protein] and Very-long-chain trans-2-enoyl-[acyl-carrier protein]. Very-long-chain (3R)-3-hydroxyacyl-[acyl-carrier protein] <=> Very-long-chain trans-2-enoyl-[acyl-carrier protein] + H2O (R13264, EC 4.2.1.-). Catalysed by meromycolic acid (3R)-3-hydroxyacyl-[acyl-carrier protein] dehydratase HadA: hadA; meromycolic acid (3R)-3-hydroxyacyl-[acyl-carrier protein] dehydratase HadB: hadB.
  Links Very-long-chain acyl-[acyl-carrier protein] and Very-long-chain trans-2-enoyl-[acyl-carrier protein]. Very-long-chain acyl-[acyl-carrier protein] + NAD+ <=> Very-long-chain trans-2-enoyl-[acyl-carrier protein] + NADH + H+ (R13265, EC 1.3.1.118). Catalysed by meromycolic acid enoyl-[acyl-carrier protein] reductase: fabI.
  Meromycolic acid <=> Meromycoloyl-[acp Pks13]. ATP + Meromycolic acid + Acyl-carrier protein <=> AMP + Diphosphate + Meromycoloyl-[acp Pks13] (R13274, EC 6.2.1.-). Catalysed by fatty acyl-AMP ligase FadD32: fadD32 (RER_02200).
  Trehalose mycolic-beta-ketoester <=> Trehalose monomycolate. Trehalose monomycolate + NADP+ <=> Trehalose mycolic-beta-ketoester + NADPH + H+ (R13276). Catalysed by mycolic acid reductase: RER_38590.
  Trehalose monomycolate <=> Trehalose dimycolate + alpha,alpha-Trehalose. 2 Trehalose monomycolate <=> alpha,alpha-Trehalose + Trehalose dimycolate (R13277, EC 2.3.1.122). Catalysed by diacylglycerol O-acyltransferase / trehalose O-mycolyltransferase / mycolyltransferase Ag85: RER_02160, RER_14670, RER_15360, RER_15370, RER_18410, RER_33880, RER_36350, RER_40690, RER_42080, RER_42090, RER_54170.
  UDP-glucose <=> D-Glucose 1-phosphate. UTP + D-Glucose 1-phosphate <=> Diphosphate + UDP-glucose (R00289, EC 2.7.7.9). Catalysed by UTP--glucose-1-phosphate uridylyltransferase: galU (RER_13030), galU (RER_43890).
  UDP-glucose <=> Amylose. UDP-glucose + Amylose <=> UDP + Amylose (R00292, EC 2.4.1.11). Catalysed by glycogen synthase: RER_23700.
  D-Fructose <=> D-Fructose 6-phosphate. ATP + D-Fructose <=> ADP + D-Fructose 6-phosphate (R00760, EC 2.7.1.4). Catalysed by fructokinase: RER_36830.
  Sucrose <=> D-Fructose. Sucrose + H2O <=> D-Fructose + D-Glucose (R00801, EC 3.2.1.20). Catalysed by alpha-glucosidase: aglA (RER_38280).
  UDP-glucose <=> alpha,alpha'-Trehalose 6-phosphate. UDP-glucose + alpha-D-Glucose 6-phosphate <=> UDP + alpha,alpha'-Trehalose 6-phosphate (R02737, EC 2.4.1.15). Catalysed by trehalose 6-phosphate synthase: otsA (RER_09680), otsA (RER_12840).
  alpha,alpha'-Trehalose 6-phosphate <=> alpha,alpha-Trehalose. alpha,alpha'-Trehalose 6-phosphate + H2O <=> alpha,alpha-Trehalose + Orthophosphate (R02778, EC 3.1.3.12). Catalysed by trehalose 6-phosphate phosphatase: RER_29400.
  Links UDP-glucose and UDP-6-sulfoquinovose. UDP-glucose + Sulfite <=> UDP-6-sulfoquinovose + H2O (R05775, EC 3.13.1.1). Catalysed by UDP-sulfoquinovose synthase: RER_49950.
  (S)-3-Methyl-2-oxopentanoic acid + Enzyme N6-(lipoyl)lysine <=> [Dihydrolipoyllysine-residue (2-methylpropanoyl)transferase] S-(2-methylbutanoyl)dihydrolipoyllysine + CO2 (R04225, EC 1.2.4.4). Catalysed by 2-oxoisovalerate dehydrogenase E1 component subunit alpha: RER_39920, RER_59860; 2-oxoisovalerate dehydrogenase E1 component subunit beta: RER_39930, RER_59850; 2-oxoisovalerate dehydrogenase E1 component: acoA_acoB (RER_04420).
  Prephytoene diphosphate <=> all-trans-Phytoene + Diphosphate (R07270, EC 2.5.1.32). Catalysed by 15-cis-phytoene synthase: crtB.
  Enzyme N6-(dihydrolipoyl)lysine + NAD+ <=> Enzyme N6-(lipoyl)lysine + NADH + H+ (R07618, EC 1.8.1.4). Catalysed by dihydrolipoyl dehydrogenase: lpd.
  Long-chain acyl-[acyl-carrier protein] + NAD+ <=> Long-chain trans-2-enoyl-[acyl-carrier protein] + NADH + H+ (R13261, EC 1.3.1.118). Catalysed by meromycolic acid enoyl-[acyl-carrier protein] reductase: fabI.

## Other genes on the map
  nos (RER_13870): nitric-oxide synthase [K00491; EC 1.14.14.47]
  RER_08030: putative pyruvate, phosphate dikinase [K01006; EC 2.7.9.1]
  RER_09790: putative L-ornithine N5-oxygenase [K10531; EC 1.14.13.195, 1.14.13.196]
  fabH (RER_11360): 3-oxoacyl-[acyl-carrier-protein] synthase III [K11608; EC 2.3.1.301]
  RER_44150: putative hydrolase [K12251; EC 3.5.1.53]
  pks13 (RER_02210): probable polyketide synthase Pks13 [K12437]

## Modules complete in this genome
  Valine/isoleucine biosynthesis, pyruvate => valine / 2-oxobutanoate => isoleucine (M00019)
  Cysteine biosynthesis, serine => cysteine (M00021)
  Shikimate pathway, phosphoenolpyruvate + erythrose-4P => chorismate (M00022)
  Histidine biosynthesis, PRPP => histidine (M00026)
  Glyoxylate cycle (M00012)
  Threonine biosynthesis, aspartate => homoserine => threonine (M00018)
  Lycopene biosynthesis, geranylgeranyl-PP => lycopene (M00097)
  Leucine biosynthesis, 2-oxoisovalerate => 2-oxoisocaproate (M00432)
  Siroheme biosynthesis, glutamyl-tRNA => siroheme (M00846)
  dTDP-L-Rha biosynthesis, Glc-1P => dTDP-L-Rha (M00793)
